# Biosynthesis of amino acids - Marinobacter adhaerens
KEGG pathway mad01230
Organism: Marinobacter adhaerens (Prokaryotes > Bacteria > other Gammaproteobacteria > Marinobacter)
Genes are placed on KEGG's reference pathway by orthology. The organism may not use every step.
Class: Pathway map

This map presents a modular architecture of the biosynthesis pathways of twenty amino acids, which may be viewed as consisting of the core part and its extensions. The core part is the KEGG module for conversion of three-carbon compounds from glyceraldehyde-3P to pyruvate, together with the pathways around serine and glycine. This KEGG module is the most conserved one in the KEGG MODULE database and is found in almost all the completely sequenced genomes. The extensions are the pathways containing the reaction modules RM001, RM033, RM032, and RM002 for biosynthesis of branched-chain amino acids (left) and basic amino acids (bottom), and the pathways for biosynthesis of histidine and aromatic amino acids (top right). It is interesting to note that the so-called essential amino acids that cannot be synthesized in human and other organisms generally appear in these extensions. Furthermore, the bottom extension of basic amino acids appears to be most divergent containing multiple pathways for lysine biosynthesis and multiple gene sets for arginine biosynthesis.

Valine/isoleucine biosynthesis, pyruvate => valine / 2-oxobutanoate => isoleucine (module M00019, complete in this genome):
Step 1: Pyruvate => (S)-2-Acetolactate. (S)-2-Acetolactate + CO2 <=> 2 Pyruvate (R00226, EC 2.2.1.6). Catalysed by acetolactate synthase I/II/III large subunit: HP15_1017, HP15_3118, HP15_531, HP15_953; acetolactate synthase I/III small subunit: HP15_532; acetolactate synthase II small subunit: HP15_1016.
Step 2: (S)-2-Acetolactate <=> 3-Hydroxy-3-methyl-2-oxobutanoic acid (R05071, EC 1.1.1.86). Catalysed by ketol-acid reductoisomerase: ilvC (HP15_533).
Step 3: 3-Hydroxy-3-methyl-2-oxobutanoic acid => (R)-2,3-Dihydroxy-3-methylbutanoate. (R)-2,3-Dihydroxy-3-methylbutanoate + NADP+ <=> 3-Hydroxy-3-methyl-2-oxobutanoic acid + NADPH + H+ (R04440, EC 1.1.1.86). Catalysed by ketol-acid reductoisomerase: ilvC.
  Alternative to steps 2-3: (S)-2-Acetolactate => (R)-2,3-Dihydroxy-3-methylbutanoate. (R)-2,3-Dihydroxy-3-methylbutanoate + NADP+ <=> (S)-2-Acetolactate + NADPH + H+ (R04439, EC 1.1.1.86). Catalysed by ketol-acid reductoisomerase: ilvC.
Step 4: (R)-2,3-Dihydroxy-3-methylbutanoate => 3-Methyl-2-oxobutanoic acid. (R)-2,3-Dihydroxy-3-methylbutanoate <=> 3-Methyl-2-oxobutanoic acid + H2O (R04441, EC 4.2.1.9). Catalysed by dihydroxy-acid dehydratase: ilvD2 (HP15_3363), ilvD (HP15_595).
Step 5: 3-Methyl-2-oxobutanoic acid <=> L-Valine. L-Valine + 2-Oxoglutarate <=> 3-Methyl-2-oxobutanoic acid + L-Glutamate (R01214, EC 2.6.1.42). Catalysed by branched-chain amino acid aminotransferase: ilvE (HP15_436).
Step 6: New starting compound: 2-Oxobutanoate => (S)-2-Aceto-2-hydroxybutanoate. Pyruvate + 2-Oxobutanoate <=> (S)-2-Aceto-2-hydroxybutanoate + CO2 (R08648, EC 2.2.1.6). Catalysed by acetolactate synthase I/II/III large subunit: HP15_1017, HP15_3118, HP15_531, HP15_953; acetolactate synthase I/III small subunit: HP15_532; acetolactate synthase II small subunit: HP15_1016.
Step 7: (S)-2-Aceto-2-hydroxybutanoate <=> (R)-3-Hydroxy-3-methyl-2-oxopentanoate (R05069, EC 1.1.1.86). Catalysed by ketol-acid reductoisomerase: ilvC.
Step 8: (R)-3-Hydroxy-3-methyl-2-oxopentanoate => (R)-2,3-Dihydroxy-3-methylpentanoate. (R)-2,3-Dihydroxy-3-methylpentanoate + NADP+ <=> (R)-3-Hydroxy-3-methyl-2-oxopentanoate + NADPH + H+ (R05068, EC 1.1.1.86). Catalysed by ketol-acid reductoisomerase: ilvC.
Step 9: (R)-2,3-Dihydroxy-3-methylpentanoate => (S)-3-Methyl-2-oxopentanoic acid. (R)-2,3-Dihydroxy-3-methylpentanoate <=> (S)-3-Methyl-2-oxopentanoic acid + H2O (R05070, EC 4.2.1.9). Catalysed by dihydroxy-acid dehydratase: ilvD2, ilvD.
Step 10: (S)-3-Methyl-2-oxopentanoic acid <=> L-Isoleucine. L-Isoleucine + 2-Oxoglutarate <=> (S)-3-Methyl-2-oxopentanoic acid + L-Glutamate (R02199, EC 2.6.1.42). Catalysed by branched-chain amino acid aminotransferase: ilvE.

Lysine biosynthesis, succinyl-DAP pathway, aspartate => lysine (module M00016, complete in this genome):
Step 1: L-Aspartate => 4-Phospho-L-aspartate. ATP + L-Aspartate <=> ADP + 4-Phospho-L-aspartate (R00480, EC 2.7.2.4). Catalysed by aspartate kinase: HP15_1320, HP15_3856.
Step 2: 4-Phospho-L-aspartate => L-Aspartate 4-semialdehyde. L-Aspartate 4-semialdehyde + Orthophosphate + NADP+ <=> 4-Phospho-L-aspartate + NADPH + H+ (R02291, EC 1.2.1.11). Catalysed by aspartate-semialdehyde dehydrogenase: asd (HP15_1831).
Step 3: L-Aspartate 4-semialdehyde => (2S,4S)-4-Hydroxy-2,3,4,5-tetrahydrodipicolinate. L-Aspartate 4-semialdehyde + Pyruvate <=> (2S,4S)-4-Hydroxy-2,3,4,5-tetrahydrodipicolinate + H2O (R10147, EC 4.3.3.7). Catalysed by 4-hydroxy-tetrahydrodipicolinate synthase: dapA (HP15_2027).
Step 4: (2S,4S)-4-Hydroxy-2,3,4,5-tetrahydrodipicolinate => 2,3,4,5-Tetrahydrodipicolinate. 2,3,4,5-Tetrahydrodipicolinate + NAD+ + H2O <=> (2S,4S)-4-Hydroxy-2,3,4,5-tetrahydrodipicolinate + NADH + H+ (R04198, EC 1.17.1.8). Catalysed by 4-hydroxy-tetrahydrodipicolinate reductase: dapB (HP15_3079). Alternatively: 2,3,4,5-Tetrahydrodipicolinate + NADP+ + H2O <=> (2S,4S)-4-Hydroxy-2,3,4,5-tetrahydrodipicolinate + NADPH + H+ (R04199, EC 1.17.1.8). Catalysed by 4-hydroxy-tetrahydrodipicolinate reductase: dapB.
Step 5: 2,3,4,5-Tetrahydrodipicolinate => N-Succinyl-2-L-amino-6-oxoheptanedioate. Succinyl-CoA + 2,3,4,5-Tetrahydrodipicolinate + H2O <=> CoA + N-Succinyl-2-L-amino-6-oxoheptanedioate (R04365, EC 2.3.1.117). Catalysed by 2,3,4,5-tetrahydropyridine-2,6-dicarboxylate N-succinyltransferase: HP15_1160.
Step 6: N-Succinyl-2-L-amino-6-oxoheptanedioate => N-Succinyl-LL-2,6-diaminoheptanedioate. N-Succinyl-LL-2,6-diaminoheptanedioate + 2-Oxoglutarate <=> N-Succinyl-2-L-amino-6-oxoheptanedioate + L-Glutamate (R04475, EC 2.6.1.17). Catalysed by N-succinyldiaminopimelate aminotransferase: HP15_1162.
Step 7: N-Succinyl-LL-2,6-diaminoheptanedioate => LL-2,6-Diaminoheptanedioate. N-Succinyl-LL-2,6-diaminoheptanedioate + H2O <=> Succinate + LL-2,6-Diaminoheptanedioate (R02734, EC 3.5.1.18). Catalysed by succinyl-diaminopimelate desuccinylase: dapE (HP15_1159).
Step 8: LL-2,6-Diaminoheptanedioate <=> meso-2,6-Diaminoheptanedioate (R02735, EC 5.1.1.7). Catalysed by diaminopimelate epimerase: dapF (HP15_248).
Step 9: meso-2,6-Diaminoheptanedioate => L-Lysine. meso-2,6-Diaminoheptanedioate <=> L-Lysine + CO2 (R00451, EC 4.1.1.20). Catalysed by diaminopimelate decarboxylase: lysA (HP15_247).

Shikimate pathway, phosphoenolpyruvate + erythrose-4P => chorismate (module M00022, complete in this genome):
Step 1: Phosphoenolpyruvate + D-Erythrose 4-phosphate => 2-Dehydro-3-deoxy-D-arabino-heptonate 7-phosphate. Phosphoenolpyruvate + D-Erythrose 4-phosphate + H2O <=> 2-Dehydro-3-deoxy-D-arabino-heptonate 7-phosphate + Orthophosphate (R01826, EC 2.5.1.54). Catalysed by 3-deoxy-7-phosphoheptulonate synthase: HP15_1814, HP15_3256; 3-deoxy-7-phosphoheptulonate synthase: aroF (HP15_2243).
Step 2: 2-Dehydro-3-deoxy-D-arabino-heptonate 7-phosphate => 3-Dehydroquinate. 2-Dehydro-3-deoxy-D-arabino-heptonate 7-phosphate <=> 3-Dehydroquinate + Orthophosphate (R03083, EC 4.2.3.4). Catalysed by 3-dehydroquinate synthase: aroB (HP15_480).
Step 3: 3-Dehydroquinate => 3-Dehydroshikimate. 3-Dehydroquinate <=> 3-Dehydroshikimate + H2O (R03084, EC 4.2.1.10). Catalysed by 3-dehydroquinate dehydratase II: HP15_3220.
Step 4: 3-Dehydroshikimate => Shikimate. Shikimate + NADP+ <=> 3-Dehydroshikimate + NADPH + H+ (R02413, EC 1.1.1.25). Catalysed by shikimate dehydrogenase: aroE (HP15_3750).
Step 5: Shikimate => Shikimate 3-phosphate. ATP + Shikimate <=> ADP + Shikimate 3-phosphate (R02412, EC 2.7.1.71). Catalysed by shikimate kinase: aroK (HP15_2678), HP15_479.
Step 6: Shikimate 3-phosphate => 5-O-(1-Carboxyvinyl)-3-phosphoshikimate. Phosphoenolpyruvate + Shikimate 3-phosphate <=> Orthophosphate + 5-O-(1-Carboxyvinyl)-3-phosphoshikimate (R03460, EC 2.5.1.19). Catalysed by cyclohexadieny/prephenate dehydrogenase / 3-phosphoshikimate 1-carboxyvinyltransferase: aroA (HP15_1364).
Step 7: 5-O-(1-Carboxyvinyl)-3-phosphoshikimate => Chorismate. 5-O-(1-Carboxyvinyl)-3-phosphoshikimate <=> Chorismate + Orthophosphate (R01714, EC 4.2.3.5). Catalysed by chorismate synthase: aroC (HP15_1838).

Histidine biosynthesis, PRPP => histidine (module M00026, complete in this genome):
Step 1: 5-Phospho-alpha-D-ribose 1-diphosphate => 1-(5-Phospho-D-ribosyl)-ATP. 1-(5-Phospho-D-ribosyl)-ATP + Diphosphate <=> ATP + 5-Phospho-alpha-D-ribose 1-diphosphate (R01071, EC 2.4.2.17). Catalysed by ATP phosphoribosyltransferase: hisG (HP15_2429); ATP phosphoribosyltransferase regulatory subunit: HP15_2495.
Step 2: 1-(5-Phospho-D-ribosyl)-ATP => Phosphoribosyl-AMP. 1-(5-Phospho-D-ribosyl)-ATP + H2O <=> Phosphoribosyl-AMP + Diphosphate (R04035, EC 3.6.1.31). Catalysed by phosphoribosyl-ATP pyrophosphohydrolase: hisE (HP15_3195).
Step 3: Phosphoribosyl-AMP => 5-(5-Phospho-D-ribosylaminoformimino)-1-(5-phosphoribosyl)-imidazole-4-carboxamide. Phosphoribosyl-AMP + H2O <=> 5-(5-Phospho-D-ribosylaminoformimino)-1-(5-phosphoribosyl)-imidazole-4-carboxamide (R04037, EC 3.5.4.19). Catalysed by phosphoribosyl-AMP cyclohydrolase: hisI (HP15_3194).
Step 4: 5-(5-Phospho-D-ribosylaminoformimino)-1-(5-phosphoribosyl)-imidazole-4-carboxamide <=> N-(5'-Phospho-D-1'-ribulosylformimino)-5-amino-1-(5''-phospho-D-ribosyl)-4-imidazolecarboxamide (R04640, EC 5.3.1.16). Catalysed by phosphoribosylformimino-5-aminoimidazole carboxamide ribotide isomerase: HP15_3010.
Step 5: N-(5'-Phospho-D-1'-ribulosylformimino)-5-amino-1-(5''-phospho-D-ribosyl)-4-imidazolecarboxamide => D-erythro-1-(Imidazol-4-yl)glycerol 3-phosphate. N-(5'-Phospho-D-1'-ribulosylformimino)-5-amino-1-(5''-phospho-D-ribosyl)-4-imidazolecarboxamide + L-Glutamine <=> D-erythro-1-(Imidazol-4-yl)glycerol 3-phosphate + 1-(5'-Phosphoribosyl)-5-amino-4-imidazolecarboxamide + L-Glutamate (R04558, EC 4.3.2.10). Catalysed by imidazole glycerol-phosphate synthase subunit HisF: HP15_3009; imidazole glycerol-phosphate synthase subunit HisH: hisH (HP15_3011).
Step 6: D-erythro-1-(Imidazol-4-yl)glycerol 3-phosphate => 3-(Imidazol-4-yl)-2-oxopropyl phosphate. D-erythro-1-(Imidazol-4-yl)glycerol 3-phosphate <=> 3-(Imidazol-4-yl)-2-oxopropyl phosphate + H2O (R03457, EC 4.2.1.19). Catalysed by imidazoleglycerol-phosphate dehydratase: hisB (HP15_3012).
Step 7: 3-(Imidazol-4-yl)-2-oxopropyl phosphate => L-Histidinol phosphate. L-Histidinol phosphate + 2-Oxoglutarate <=> 3-(Imidazol-4-yl)-2-oxopropyl phosphate + L-Glutamate (R03243, EC 2.6.1.9). Catalysed by histidinol-phosphate aminotransferase: hisC2 (HP15_1363), hisC1 (HP15_2427).
Step 8: L-Histidinol phosphate => L-Histidinol. Reaction R03013. No gene is listed for this step.
Step 9: L-Histidinol => L-Histidinal. L-Histidinol + NAD+ <=> L-Histidinal + NADH + H+ (R03012, EC 1.1.1.23). Catalysed by histidinol dehydrogenase: hisD (HP15_2428).
Step 10: L-Histidinal => L-Histidine. L-Histidinal + H2O + NAD+ <=> L-Histidine + NADH + H+ (R01163, EC 1.1.1.23). Catalysed by histidinol dehydrogenase: hisD.

Tryptophan biosynthesis, chorismate => tryptophan (module M00023, complete in this genome):
Step 1: Chorismate => Anthranilate. Chorismate + Ammonia <=> Anthranilate + Pyruvate + H2O (R00985, EC 4.1.3.27). Catalysed by anthranilate synthase component I: HP15_3288; anthranilate synthase component II: pabA (HP15_3289). Alternatively: Chorismate + L-Glutamine <=> Anthranilate + Pyruvate + L-Glutamate (R00986, EC 4.1.3.27). Catalysed by anthranilate synthase component I: HP15_3288; anthranilate synthase component II: pabA.
Step 2: Anthranilate => N-(5-Phospho-D-ribosyl)anthranilate. N-(5-Phospho-D-ribosyl)anthranilate + Diphosphate <=> Anthranilate + 5-Phospho-alpha-D-ribose 1-diphosphate (R01073, EC 2.4.2.18). Catalysed by anthranilate phosphoribosyltransferase: trpD (HP15_3290).
Step 3: N-(5-Phospho-D-ribosyl)anthranilate <=> 1-(2-Carboxyphenylamino)-1-deoxy-D-ribulose 5-phosphate (R03509, EC 5.3.1.24). Catalysed by phosphoribosylanthranilate isomerase: HP15_1828.
Step 4: 1-(2-Carboxyphenylamino)-1-deoxy-D-ribulose 5-phosphate => Indoleglycerol phosphate. 1-(2-Carboxyphenylamino)-1-deoxy-D-ribulose 5-phosphate <=> Indoleglycerol phosphate + CO2 + H2O (R03508, EC 4.1.1.48). Catalysed by indole-3-glycerol phosphate synthase: trpC (HP15_3291).
Step 5: Indoleglycerol phosphate => L-Tryptophan. L-Serine + Indoleglycerol phosphate <=> L-Tryptophan + D-Glyceraldehyde 3-phosphate + H2O (R02722, EC 4.2.1.20). Catalysed by tryptophan synthase alpha chain: HP15_1826; tryptophan synthase beta chain: HP15_1827; tryptophan synthase beta chain: HP15_2941.

Glycolysis, core module involving three-carbon compounds (module M00002, complete in this genome):
Step 1: Glycerone phosphate <=> D-Glyceraldehyde 3-phosphate. D-Glyceraldehyde 3-phosphate <=> Glycerone phosphate (R01015, EC 5.3.1.1). Catalysed by triosephosphate isomerase (TIM): tpiA (HP15_2155), tpiA (HP15_3071).
Step 2: D-Glyceraldehyde 3-phosphate <=> 3-Phospho-D-glyceroyl phosphate. D-Glyceraldehyde 3-phosphate + Orthophosphate + NAD+ <=> 3-Phospho-D-glyceroyl phosphate + NADH + H+ (R01061, EC 1.2.1.12). Catalysed by glyceraldehyde 3-phosphate dehydrogenase (phosphorylating): HP15_2175, HP15_2255.
Step 3: 3-Phospho-D-glyceroyl phosphate <=> 3-Phospho-D-glycerate. ATP + 3-Phospho-D-glycerate <=> ADP + 3-Phospho-D-glyceroyl phosphate (R01512, EC 2.7.2.3). Catalysed by phosphoglycerate kinase: pgk (HP15_2911).
Step 4: 3-Phospho-D-glycerate <=> 2-Phospho-D-glycerate. 2-Phospho-D-glycerate <=> 3-Phospho-D-glycerate (R01518, EC 5.4.2.12). Catalysed by 2,3-bisphosphoglycerate-independent phosphoglycerate mutase: HP15_3005.
Step 5: 2-Phospho-D-glycerate <=> Phosphoenolpyruvate. 2-Phospho-D-glycerate <=> Phosphoenolpyruvate + H2O (R00658, EC 4.2.1.11). Catalysed by enolase 1/2/3: HP15_1274, HP15_2156.
Step 6: Phosphoenolpyruvate => Pyruvate. ATP + Pyruvate <=> ADP + Phosphoenolpyruvate (R00200, EC 2.7.1.40). Catalysed by pyruvate kinase: pykA (HP15_2176).

Threonine biosynthesis, aspartate => homoserine => threonine (module M00018, complete in this genome):
Step 1: L-Aspartate => 4-Phospho-L-aspartate. Reaction R00480 (HP15_1320, HP15_3856), as in step 1 of module M00016.
Step 2: 4-Phospho-L-aspartate => L-Aspartate 4-semialdehyde. Reaction R02291 (asd), as in step 2 of module M00016.
Step 3: L-Aspartate 4-semialdehyde => L-Homoserine. L-Homoserine + NAD+ <=> L-Aspartate 4-semialdehyde + NADH + H+ (R01773, EC 1.1.1.3). Catalysed by homoserine dehydrogenase: hom (HP15_764). Alternatively: L-Homoserine + NADP+ <=> L-Aspartate 4-semialdehyde + NADPH + H+ (R01775, EC 1.1.1.3). Catalysed by homoserine dehydrogenase: hom.
Step 4: L-Homoserine => O-Phospho-L-homoserine. ATP + L-Homoserine <=> ADP + O-Phospho-L-homoserine (R01771, EC 2.7.1.39). Catalysed by phosphoserine / homoserine phosphotransferase: HP15_1852.
Step 5: O-Phospho-L-homoserine => L-Threonine. O-Phospho-L-homoserine + H2O <=> L-Threonine + Orthophosphate (R01466, EC 4.2.3.1). Catalysed by threonine synthase: thrC (HP15_765).

Pentose phosphate pathway, non-oxidative phase, fructose-6P => ribose-5P (module M00007, complete in this genome):
Step 1: D-Fructose 6-phosphate + D-Glyceraldehyde 3-phosphate <=> D-Erythrose 4-phosphate + D-Xylulose 5-phosphate (R01067, EC 2.2.1.1). Catalysed by transketolase: tkt1 (HP15_2913).
Step 2: D-Erythrose 4-phosphate + D-Fructose 6-phosphate <=> Sedoheptulose 7-phosphate + D-Glyceraldehyde 3-phosphate. Sedoheptulose 7-phosphate + D-Glyceraldehyde 3-phosphate <=> D-Erythrose 4-phosphate + D-Fructose 6-phosphate (R08575, EC 2.2.1.2). Catalysed by transaldolase: tal (HP15_2241).
Step 3: Sedoheptulose 7-phosphate + D-Glyceraldehyde 3-phosphate <=> D-Ribose 5-phosphate + D-Xylulose 5-phosphate (R01641, EC 2.2.1.1). Catalysed by transketolase: tkt1.
Step 4: D-Xylulose 5-phosphate <=> D-Ribulose 5-phosphate. D-Ribulose 5-phosphate <=> D-Xylulose 5-phosphate (R01529, EC 5.1.3.1). Catalysed by ribulose-phosphate 3-epimerase: rpe (HP15_3286).
Step 5: D-Ribulose 5-phosphate <=> D-Ribose 5-phosphate. D-Ribose 5-phosphate <=> D-Ribulose 5-phosphate (R01056, EC 5.3.1.6). Catalysed by ribose 5-phosphate isomerase A: rpiA (HP15_3214).

Serine biosynthesis, glycerate-3P => serine (module M00020, complete in this genome):
Step 1: 3-Phospho-D-glycerate <=> 3-Phosphonooxypyruvate. 3-Phospho-D-glycerate + NAD+ <=> 3-Phosphonooxypyruvate + NADH + H+ (R01513, EC 1.1.1.95). Catalysed by D-3-phosphoglycerate dehydrogenase / 2-oxoglutarate reductase: serA (HP15_2554).
Step 2: 3-Phosphonooxypyruvate <=> O-Phospho-L-serine. O-Phospho-L-serine + 2-Oxoglutarate <=> 3-Phosphonooxypyruvate + L-Glutamate (R04173, EC 2.6.1.52). Catalysed by phosphoserine aminotransferase: HP15_1361.
Step 3: O-Phospho-L-serine => L-Serine. O-Phospho-L-serine + H2O <=> L-Serine + Orthophosphate (R00582, EC 3.1.3.3). Catalysed by phosphoserine phosphatase: HP15_2518; phosphoserine / homoserine phosphotransferase: HP15_1852.

Citrate cycle, first carbon oxidation, oxaloacetate => 2-oxoglutarate (module M00010, complete in this genome):
Step 1: Oxaloacetate + Acetyl-CoA => Citrate. Citrate + CoA <=> Acetyl-CoA + H2O + Oxaloacetate (R00351, EC 2.3.3.1, 2.3.3.5). Catalysed by citrate synthase: HP15_1516; 2-methylcitrate synthase: HP15_1931.
Step 2: Citrate => Isocitrate. Citrate <=> cis-Aconitate + H2O (R01325, EC 4.2.1.3). Catalysed by aconitate hydratase: acnA (HP15_3433); aconitate hydratase 2 / 2-methylisocitrate dehydratase: HP15_2203. Then: Isocitrate <=> cis-Aconitate + H2O (R01900, EC 4.2.1.3). Catalysed by aconitate hydratase: acnA; aconitate hydratase 2 / 2-methylisocitrate dehydratase: HP15_2203. Alternatively: Citrate <=> Isocitrate (R01324, EC 4.2.1.3). Catalysed by aconitate hydratase: acnA; aconitate hydratase 2 / 2-methylisocitrate dehydratase: HP15_2203.
Step 3: Isocitrate => 2-Oxoglutarate. Isocitrate + NADP+ <=> Oxalosuccinate + NADPH + H+ (R01899, EC 1.1.1.42). Catalysed by isocitrate dehydrogenase: HP15_1636, HP15_3800. Then: Oxalosuccinate <=> 2-Oxoglutarate + CO2 (R00268, EC 1.1.1.42). Catalysed by isocitrate dehydrogenase: HP15_1636, HP15_3800. Alternatively: Isocitrate + NADP+ <=> 2-Oxoglutarate + CO2 + NADPH + H+ (R00267, EC 1.1.1.42). Catalysed by isocitrate dehydrogenase: HP15_1636, HP15_3800.

Proline biosynthesis, glutamate => proline (module M00015, complete in this genome):
Step 1: L-Glutamate => L-Glutamyl 5-phosphate. ATP + L-Glutamate <=> ADP + L-Glutamyl 5-phosphate (R00239, EC 2.7.2.11). Catalysed by glutamate 5-kinase: HP15_508.
Step 2: L-Glutamyl 5-phosphate => L-Glutamate 5-semialdehyde. L-Glutamate 5-semialdehyde + Orthophosphate + NADP+ <=> L-Glutamyl 5-phosphate + NADPH + H+ (R03313, EC 1.2.1.41). Catalysed by glutamate-5-semialdehyde dehydrogenase: proA (HP15_601).
Step 3: L-Glutamate 5-semialdehyde => (S)-1-Pyrroline-5-carboxylate. L-Glutamate 5-semialdehyde <=> (S)-1-Pyrroline-5-carboxylate + H2O (R03314). Non-enzymatic.
Step 4: (S)-1-Pyrroline-5-carboxylate => L-Proline. L-Proline + NADP+ <=> (S)-1-Pyrroline-5-carboxylate + NADPH + H+ (R01251, EC 1.5.1.2). Catalysed by pyrroline-5-carboxylate reductase: proC (HP15_287).

Arginine biosynthesis, ornithine => arginine (module M00844, complete in this genome):
Step 1: Carbamoyl phosphate + L-Ornithine => L-Citrulline. Carbamoyl phosphate + L-Ornithine <=> Orthophosphate + L-Citrulline (R01398, EC 2.1.3.3). Catalysed by ornithine carbamoyltransferase: argI (HP15_3987), argF (HP15_750).
Step 2: L-Citrulline + L-Aspartate => N-(L-Arginino)succinate. ATP + L-Citrulline + L-Aspartate <=> AMP + Diphosphate + N-(L-Arginino)succinate (R01954, EC 6.3.4.5). Catalysed by argininosuccinate synthase: argG (HP15_2367).
Step 3: N-(L-Arginino)succinate => L-Arginine + Fumarate. N-(L-Arginino)succinate <=> Fumarate + L-Arginine (R01086, EC 4.3.2.1). Catalysed by argininosuccinate lyase: argH (HP15_243).

Cysteine biosynthesis, serine => cysteine (module M00021, complete in this genome):
Step 1: L-Serine => O-Acetyl-L-serine. L-Serine + Acetyl-CoA <=> O-Acetyl-L-serine + CoA (R00586, EC 2.3.1.30). Catalysed by serine O-acetyltransferase: HP15_1485.
Step 2: O-Acetyl-L-serine + Hydrogen sulfide => L-Cysteine. O-Acetyl-L-serine + Hydrogen sulfide <=> L-Cysteine + Acetate (R00897, EC 2.5.1.47). Catalysed by cysteine synthase: cysK (HP15_3453).

Methionine biosynthesis, aspartate => homoserine => methionine (module M00017, partly present):
Step 1: L-Aspartate => 4-Phospho-L-aspartate. Reaction R00480 (HP15_1320, HP15_3856), as in step 1 of module M00016.
Step 2: 4-Phospho-L-aspartate => L-Aspartate 4-semialdehyde. Reaction R02291 (asd), as in step 2 of module M00016.
Step 3: L-Aspartate 4-semialdehyde => L-Homoserine. Reaction R01773 (hom), as in step 3 of module M00018. Alternatively: Reaction R01775 (hom), as in step 3 of module M00018.
Step 4: L-Homoserine => O-Succinyl-L-homoserine. Succinyl-CoA + L-Homoserine <=> CoA + O-Succinyl-L-homoserine (R01777, EC 2.3.1.46). Catalysed by homoserine O-acetyltransferase/O-succinyltransferase: metX (HP15_284), metX (HP15_3157).
Step 5: O-Succinyl-L-homoserine => L-Cystathionine. Reaction R03260. No gene is listed for this step.
Step 6: From the product of step 3: L-Homoserine => O-Phospho-L-homoserine. Reaction R01771 (HP15_1852), as in step 4 of module M00018.
Step 7: O-Phospho-L-homoserine => L-Cystathionine. Reaction R13363. No gene is listed for this step.
Step 8: L-Cystathionine => L-Homocysteine. L-Cystathionine + H2O <=> L-Homocysteine + Ammonia + Pyruvate (R01286, EC 4.4.1.13). Catalysed by cysteine-S-conjugate beta-lyase: HP15_3572.
Step 9: L-Homocysteine => L-Methionine. 5-Methyltetrahydrofolate + L-Homocysteine <=> Tetrahydrofolate + L-Methionine (R00946, EC 2.1.1.13). Catalysed by 5-methyltetrahydrofolate--homocysteine methyltransferase: HP15_1792. Alternatively: 5-Methyltetrahydropteroyltri-L-glutamate + L-Homocysteine <=> Tetrahydropteroyltri-L-glutamate + L-Methionine (R04405, EC 2.1.1.14). Catalysed by 5-methyltetrahydropteroyltriglutamate--homocysteine methyltransferase: HP15_457.

Arginine biosynthesis, glutamate => acetylcitrulline => arginine (module M00845, partly present):
Step 1: L-Glutamate => N-Acetyl-L-glutamate. Acetyl-CoA + L-Glutamate <=> CoA + N-Acetyl-L-glutamate (R00259, EC 2.3.1.1). Catalysed by glutamate N-acetyltransferase / amino-acid N-acetyltransferase: HP15_576; amino-acid N-acetyltransferase: HP15_3314.
Step 2: N-Acetyl-L-glutamate => N-Acetyl-L-glutamate 5-phosphate. ATP + N-Acetyl-L-glutamate <=> ADP + N-Acetyl-L-glutamate 5-phosphate (R02649, EC 2.7.2.8). Catalysed by acetylglutamate kinase: argB (HP15_3317).
Step 3: N-Acetyl-L-glutamate 5-phosphate => N-Acetyl-L-glutamate 5-semialdehyde. N-Acetyl-L-glutamate 5-semialdehyde + Orthophosphate + NADP+ <=> N-Acetyl-L-glutamate 5-phosphate + NADPH + H+ (R03443, EC 1.2.1.38). Catalysed by N-acetyl-gamma-glutamyl-phosphate reductase: argC (HP15_352).
Step 4: N-Acetyl-L-glutamate 5-semialdehyde => N-Acetylornithine. Reaction R02283. No gene is listed for this step.
Step 5: N-Acetylornithine + Carbamoyl phosphate => N-Acetyl-L-citrulline. Reaction R07245. No gene is listed for this step.
Step 6: N-Acetyl-L-citrulline => L-Citrulline. N-Acetyl-L-citrulline + H2O <=> Acetate + L-Citrulline (R09107, EC 3.5.1.16). Catalysed by acetylornithine deacetylase: HP15_3315.
Step 7: L-Citrulline + L-Aspartate => N-(L-Arginino)succinate. Reaction R01954 (argG), as in step 2 of module M00844.
Step 8: N-(L-Arginino)succinate => L-Arginine + Fumarate. Reaction R01086 (argH), as in step 3 of module M00844.

Ornithine biosynthesis, glutamate => ornithine (module M00028, partly present):
Step 1: L-Glutamate => N-Acetyl-L-glutamate. Reaction R00259 (HP15_576, HP15_3314), as in step 1 of module M00845.
Step 2: N-Acetyl-L-glutamate => N-Acetyl-L-glutamate 5-phosphate. Reaction R02649 (argB), as in step 2 of module M00845.
Step 3: N-Acetyl-L-glutamate 5-phosphate => N-Acetyl-L-glutamate 5-semialdehyde. Reaction R03443 (argC), as in step 3 of module M00845.
Step 4: N-Acetyl-L-glutamate 5-semialdehyde => N-Acetylornithine. Reaction R02283. No gene is listed for this step.
Step 5: N-Acetylornithine => L-Ornithine. N-Acetylornithine + H2O <=> Acetate + L-Ornithine (R00669, EC 3.5.1.16). Catalysed by acetylornithine deacetylase: HP15_3315. Alternatively: N-Acetylornithine + L-Glutamate <=> L-Ornithine + N-Acetyl-L-glutamate (R02282, EC 2.3.1.35). Catalysed by glutamate N-acetyltransferase / amino-acid N-acetyltransferase: HP15_576.

Isoleucine biosynthesis, pyruvate => 2-oxobutanoate (module M00535, partly present):
Step 1: Pyruvate => (R)-2-Methylmalate. Reaction R07399. No gene is listed for this step.
Step 2: (R)-2-Methylmalate => 2-Methylmaleate. (R)-2-Methylmalate <=> 2-Methylmaleate + H2O (R03896, EC 4.2.1.35). Catalysed by 3-isopropylmalate/(R)-2-methylmalate dehydratase large subunit: HP15_1834, HP15_2599; 3-isopropylmalate/(R)-2-methylmalate dehydratase small subunit: HP15_1833, HP15_2598.
Step 3: 2-Methylmaleate => D-erythro-3-Methylmalate. 2-Methylmaleate + H2O <=> D-erythro-3-Methylmalate (R03898, EC 4.2.1.35). Catalysed by 3-isopropylmalate/(R)-2-methylmalate dehydratase large subunit: HP15_1834, HP15_2599; 3-isopropylmalate/(R)-2-methylmalate dehydratase small subunit: HP15_1833, HP15_2598.
Step 4: D-erythro-3-Methylmalate => 2-Oxobutanoate. 2-Oxobutanoate + CO2 + NADH + H+ <=> D-erythro-3-Methylmalate + NAD+ (R00994, EC 1.1.1.85). Catalysed by 3-isopropylmalate dehydrogenase: leuB (HP15_1832).

Tyrosine biosynthesis, chorismate => arogenate => tyrosine (module M00040, partly present):
Step 1: Chorismate <=> Prephenate (R01715, EC 5.4.99.5). Catalysed by chorismate mutase / prephenate dehydratase: HP15_1362.
Step 2: Prephenate => L-Arogenate. Reaction R01731. No gene is listed for this step.
Step 3: L-Arogenate => L-Tyrosine. L-Arogenate + NAD+ <=> L-Tyrosine + CO2 + NADH + H+ (R00732, EC 1.3.1.43). Catalysed by cyclohexadieny/prephenate dehydrogenase / 3-phosphoshikimate 1-carboxyvinyltransferase: aroA.

Formaldehyde assimilation, ribulose monophosphate pathway (module M00345, partly present):
Step 1: D-Ribulose 5-phosphate + Formaldehyde <=> D-arabino-Hex-3-ulose 6-phosphate. Reaction R05338. No gene is listed for this step.
Step 2: D-arabino-Hex-3-ulose 6-phosphate <=> D-Fructose 6-phosphate. Reaction R05339. No gene is listed for this step.
Step 3: D-Fructose 6-phosphate <=> D-Fructose 1,6-bisphosphate. ATP + D-Fructose 6-phosphate <=> ADP + D-Fructose 1,6-bisphosphate (R00756, EC 2.7.1.11). Catalysed by ATP-dependent phosphofructokinase / diphosphate-dependent phosphofructokinase: HP15_615.
Step 4: D-Fructose 1,6-bisphosphate <=> D-Glyceraldehyde 3-phosphate. D-Fructose 1,6-bisphosphate <=> Glycerone phosphate + D-Glyceraldehyde 3-phosphate (R01068, EC 4.1.2.13). Catalysed by fructose-bisphosphate aldolase, class I: aldOB (HP15_1400); fructose-bisphosphate aldolase, class II: HP15_2910.

Further reactions:
  L-Threonine => 2-Oxobutanoate. L-Threonine <=> 2-Oxobutanoate + Ammonia (R00996, EC 4.3.1.19). Catalysed by threonine dehydratase: ilvA (HP15_3213).
  L-Methionine => S-Adenosyl-L-methionine. Orthophosphate + Diphosphate + S-Adenosyl-L-methionine <=> ATP + L-Methionine + H2O (R00177, EC 2.5.1.6). Catalysed by S-adenosylmethionine synthetase: metK (HP15_2915).
  Prephenate => Phenylpyruvate. Prephenate <=> Phenylpyruvate + H2O + CO2 (R01373, EC 4.2.1.51). Catalysed by chorismate mutase / prephenate dehydratase: HP15_1362.
  Phenylpyruvate => L-Phenylalanine. L-Phenylalanine + 2-Oxoglutarate <=> Phenylpyruvate + L-Glutamate (R00694, EC 2.6.1.1, 2.6.1.9). Catalysed by aspartate aminotransferase: aatA (HP15_1371), aspC (HP15_3271); aspartate aminotransferase: HP15_858; histidinol-phosphate aminotransferase: hisC2, hisC1.
  Prephenate => 3-(4-Hydroxyphenyl)pyruvate. Prephenate + NAD+ <=> 3-(4-Hydroxyphenyl)pyruvate + CO2 + NADH + H+ (R01728, EC 1.3.1.12). Catalysed by cyclohexadieny/prephenate dehydrogenase / 3-phosphoshikimate 1-carboxyvinyltransferase: aroA.
  3-(4-Hydroxyphenyl)pyruvate => L-Tyrosine. L-Tyrosine + 2-Oxoglutarate <=> 3-(4-Hydroxyphenyl)pyruvate + L-Glutamate (R00734, EC 2.6.1.1, 2.6.1.9). Catalysed by aspartate aminotransferase: aatA, aspC; aspartate aminotransferase: HP15_858; histidinol-phosphate aminotransferase: hisC2, hisC1.
  L-Arogenate => L-Phenylalanine. L-Arogenate <=> L-Phenylalanine + H2O + CO2 (R00691, EC 4.2.1.51). Catalysed by chorismate mutase / prephenate dehydratase: HP15_1362.
  D-Ribose 5-phosphate => 5-Phospho-alpha-D-ribose 1-diphosphate. ATP + D-Ribose 5-phosphate <=> AMP + 5-Phospho-alpha-D-ribose 1-diphosphate (R01049, EC 2.7.6.1). Catalysed by ribose-phosphate pyrophosphokinase: prs (HP15_707).
  L-Aspartate 4-semialdehyde => L-2,4-Diaminobutanoate. L-Glutamate + L-Aspartate 4-semialdehyde <=> 2-Oxoglutarate + L-2,4-Diaminobutanoate (R06977, EC 2.6.1.76). Catalysed by diaminobutyrate-2-oxoglutarate transaminase: HP15_3855.
  Pyruvate => Oxaloacetate. ATP + Pyruvate + HCO3- <=> ADP + Orthophosphate + Oxaloacetate (R00344, EC 6.4.1.1). Catalysed by pyruvate carboxylase subunit A: HP15_3934; pyruvate carboxylase subunit B: pycB (HP15_3935).
  3-Methyl-2-oxobutanoic acid => alpha-Isopropylmalate. alpha-Isopropylmalate + CoA <=> Acetyl-CoA + 3-Methyl-2-oxobutanoic acid + H2O (R01213, EC 2.3.3.13). Catalysed by 2-isopropylmalate synthase: leuA (HP15_2055), leuA (HP15_538).
  alpha-Isopropylmalate => (2R,3S)-3-Isopropylmalate. (2R,3S)-3-Isopropylmalate <=> alpha-Isopropylmalate (R10170, EC 4.2.1.33). Catalysed by 3-isopropylmalate/(R)-2-methylmalate dehydratase large subunit: HP15_1834, HP15_2599; 3-isopropylmalate/(R)-2-methylmalate dehydratase small subunit: HP15_1833, HP15_2598.
  (2R,3S)-3-Isopropylmalate => 4-Methyl-2-oxopentanoate. (2R,3S)-3-Isopropylmalate + NAD+ <=> 4-Methyl-2-oxopentanoate + CO2 + NADH + H+ (R10052, EC 1.1.1.85). Catalysed by 3-isopropylmalate dehydrogenase: leuB.
  L-Aspartate <=> Oxaloacetate. L-Aspartate + 2-Oxoglutarate <=> Oxaloacetate + L-Glutamate (R00355, EC 2.6.1.1). Catalysed by aspartate aminotransferase: aatA, aspC; aspartate aminotransferase: HP15_858.
  L-Aspartate => L-Asparagine. ATP + L-Aspartate + L-Glutamine + H2O <=> AMP + Diphosphate + L-Asparagine + L-Glutamate (R00578, EC 6.3.5.4). Catalysed by asparagine synthase (glutamine-hydrolysing): HP15_1914, HP15_p187g60.
  L-Glutamate => L-Glutamine. ATP + L-Glutamate + Ammonia <=> ADP + Orthophosphate + L-Glutamine (R00253, EC 6.3.1.2). Catalysed by glutamine synthetase: HP15_3156, HP15_428, HP15_942.
  L-Glutamine => L-Glutamate. 2 L-Glutamate + NADP+ <=> L-Glutamine + 2-Oxoglutarate + NADPH + H+ (R00114, EC 1.4.1.13). Catalysed by glutamate synthase (NADPH) large chain: HP15_482; glutamate synthase (NADPH) small chain: HP15_483.
  L-Threonine <=> Glycine. L-Threonine <=> Glycine + Acetaldehyde (R00751, EC 4.1.2.48). Catalysed by threonine aldolase: ltaE (HP15_2715), ltaA (HP15_2794).
  Glycine <=> L-Serine. 5,10-Methylenetetrahydrofolate + Glycine + H2O <=> Tetrahydrofolate + L-Serine (R00945, EC 2.1.2.1). Catalysed by glycine hydroxymethyltransferase: HP15_489.
  L-Serine => Pyruvate. L-Serine <=> Pyruvate + Ammonia (R00220, EC 4.3.1.19). Catalysed by threonine dehydratase: ilvA.
  2-Oxoglutarate <=> L-Glutamate. L-Alanine + 2-Oxoglutarate <=> Pyruvate + L-Glutamate (R00258, EC 2.6.1.2). Catalysed by alanine-synthesizing transaminase: aspC (HP15_2095).
  (S)-1-Pyrroline-5-carboxylate => L-Proline. L-Proline + NAD+ <=> (S)-1-Pyrroline-5-carboxylate + NADH + H+ (R01248, EC 1.5.1.2). Catalysed by pyrroline-5-carboxylate reductase: proC.
  O-Phospho-L-serine => L-Cysteine. O-Phospho-L-serine + Hydrogen sulfide <=> L-Cysteine + Orthophosphate (R07274, EC 2.5.1.47). Catalysed by cysteine synthase: cysK.
  O-Acetyl-L-serine => S-Sulfo-L-cysteine. O-Acetyl-L-serine + Thiosulfate <=> S-Sulfo-L-cysteine + Acetate (R03132, EC 2.5.1.144). Catalysed by S-sulfo-L-cysteine synthase (O-acetyl-L-serine-dependent): cysM (HP15_789).
  L-Histidinol => L-Histidine. L-Histidinol + 2 NAD+ + H2O <=> L-Histidine + 2 NADH + 2 H+ (R01158, EC 1.1.1.23). Catalysed by histidinol dehydrogenase: hisD.
  L-Leucine <=> 4-Methyl-2-oxopentanoate. L-Leucine + 2-Oxoglutarate <=> 4-Methyl-2-oxopentanoate + L-Glutamate (R01090, EC 2.6.1.42). Catalysed by branched-chain amino acid aminotransferase: ilvE.

Modules complete in this genome:
  Valine/isoleucine biosynthesis, pyruvate => valine / 2-oxobutanoate => isoleucine (M00019)
  Serine biosynthesis, glycerate-3P => serine (M00020)
  Cysteine biosynthesis, serine => cysteine (M00021)
  Shikimate pathway, phosphoenolpyruvate + erythrose-4P => chorismate (M00022)
  Tryptophan biosynthesis, chorismate => tryptophan (M00023)
  Histidine biosynthesis, PRPP => histidine (M00026)
  Ectoine biosynthesis, aspartate => ectoine (M00033)
  Citrate cycle, first carbon oxidation, oxaloacetate => 2-oxoglutarate (M00010)
  Glycolysis, core module involving three-carbon compounds (M00002)
  PRPP biosynthesis, ribose-5P => PRPP (M00005)
  Pentose phosphate pathway, non-oxidative phase, fructose-6P => ribose-5P (M00007)
  Proline biosynthesis, glutamate => proline (M00015)
  Lysine biosynthesis, succinyl-DAP pathway, aspartate => lysine (M00016)
  Threonine biosynthesis, aspartate => homoserine => threonine (M00018)
  Isoleucine biosynthesis, threonine => 2-oxobutanoate => isoleucine (M00570)
  Leucine biosynthesis, 2-oxoisovalerate => 2-oxoisocaproate (M00432)
  Arginine biosynthesis, ornithine => arginine (M00844)
